blankName (saracardoso/Metabolic_Models): Carnitine shuttle (peroxisomal)
Organism: Homo sapiens
8 reactions and 7 genes.

1. MAR03027
   L-carnitine [cytosol] + malonyl-carnitin [peroxisome] -> L-carnitine [peroxisome] + malonyl-carnitin [cytosol]
   Evidence: PMID 14598172, 18406340, 6361812, 8132483, 1735445, 1988962, 2351134, 2355017, 7892212
   MetaNetX MNXR105420 Closed in the default model.

2. MAR03035
   L-carnitine [cytosol] + O-propanoylcarnitine [peroxisome] <-> L-carnitine [peroxisome] + O-propanoylcarnitine [cytosol]
   Genes: SLC25A20 or SLC25A29
   MetaNetX MNXR96897

3. MAR03037, EC 2.3.1.137
   CoA + O-propanoylcarnitine <-> L-carnitine + propanoyl-CoA  (peroxisome)
   Genes: CRAT
   Evidence: PMID 2351134, 12562770
   MetaNetX MNXR124918

4. MAR03028, EC 2.3.1.21
   CoA + malonyl-carnitin -> L-carnitine + malonyl-CoA  (peroxisome)
   Genes: CPT1A or CPT1C or CPT1B
   Evidence: PMID 1735445, 1988962, 2355017, 6361812, 7892212
   KEGG R01923; MetaNetX MNXR105343, MNXR107232 Closed in the default model.

5. MAR03029
   L-carnitine [cytosol] + O-acetylcarnitine [peroxisome] -> L-carnitine [peroxisome] + O-acetylcarnitine [cytosol]
   Genes: CRAT
   Evidence: PMID 14598172, 1735445, 18406340, 1988962, 2351134, 2355017, 6361812, 7892212, 8132483
   MetaNetX MNXR96898 Closed in the default model.

6. MAR03030, EC 2.3.1.7
   CoA + O-acetylcarnitine -> acetyl-CoA + L-carnitine  (peroxisome)
   Genes: CRAT
   Evidence: PMID 2351134, 12562770, 14598172, 2351134, 6361812, 8132483
   KEGG R02396; MetaNetX MNXR96926 Closed in the default model.

7. MAR03033
   L-carnitine [cytosol] + L-octanoylcarnitine [peroxisome] -> L-carnitine [peroxisome] + L-octanoylcarnitine [cytosol]
   Genes: SLC25A20 or SLC25A29
   Evidence: PMID 14598172, 18406340, 6361812, 8132483, 1735445, 1988962, 2351134, 2355017, 7892212
   MetaNetX MNXR105416 Closed in the default model.

8. MAR03034, EC 2.3.1.137
   CoA + L-octanoylcarnitine -> L-carnitine + octanoyl-CoA  (peroxisome)
   Genes: CROT
   Evidence: PMID 1735445, 1988962, 2355017, 6361812, 7892212
   KEGG R03779; MetaNetX MNXR108416, MNXR96425 Closed in the default model.

Genes: CPT1A, CPT1C, CPT1B, CRAT, SLC25A20, SLC25A29, CROT